Lactobacillus sp. HMSC061B07 (Tjmoutinho/Lactobacillus): Exchange and demand reactions
Organism: Lactobacillus sp. HMSC061B07
106 reactions.

Boundary reactions, extracellular, both ways: H+; L-methionine R-oxide; Pb; Glycine; L-alanylglycine; ala-L-Thr-L; ala-L-glu-L; Salicin; Cd2+; GLUM; D-Fructose; Glycerol-3-phosphate; H2O; Cu2+; D-Mannitol; Cys-Gly; GLCN; NH3; hexanesulfonate; Fe2+; Maltose; Glycerol; Gly-Met; Phosphate; L-Methionine; Choline sulfate; Zn2+; Choline; ala-L-asp-L; Sucrose; Melibiose; ethanesulfonate; Dulcose; Taurine; Gly-Phe; D-Serine; L-Serine; Xylose; D-Methionine; N-Acetyl-D-glucosamine; Butyro-betaine; Gly-Cys; Ursin; LACT; XAN; Gly-Gln; Riboflavin; Amylotriose; Sorbitol; D-Alanine; Mg; D-Mannose; Thyminose; Isethionate; butanesulfonate; L-Lysine; BET; Gly-Tyr; fe3; Na+; Mn2+; Co2+; ARSENOBETAINE; L-Methionine S-oxide; Hg2+; Ala-Leu; L-Cysteate; gly-asp-L; D-Glucose; MOPS; TRHL; D-Ribose; crotonobetaine; Sulfoacetate; gly-pro-L; Maltohexaose; Gly-Leu; O2; gly-glu-L; methanesulfonate; Ala-Gln; Uracil; L-Glutamine; met-L-ala-L; gly-asn-L; K+; Ala-His; Thiamin; CELB; L-Inositol; CO2; L-Isoleucine; Sulfate; ocdca; Nicotinamide ribonucleotide; L-Valine; Ca2+; Heme; PAN; Spermidine; Menaquinone 7; L-Arginine; L-Tryptophan; Cl-; Folate.
Boundary reactions, cytosol, both ways: Biomass.